iCBI665 (EarthToMooney/scRBA): Aminosugar metabolism
Organism: an organism or community that the file does not name
4 reactions and 8 genes.
The model file names no subsystems; reactions are grouped by the subsystem or pathway that their identifiers have in BiGG, VMH, KEGG or MetaCyc, so a group may be only a fragment of its pathway.

reaction | equation | compartment | EC | gene rule | PMID
UAG2EMA: UDP-N-acetyl-D-glucosamine 2-epimerase (Hydrolysis) | H2O + UDP N acetylglucosamine -> UDP + N Acetyl D mannosamine | cytosol_0 | 5.1.3.14, 3.2.1.183 | CLO1313_RS00970_CDS_1 or CLO1313_RS01165_CDS_1 | -
UAG4Ei: UDP-N-acetylglucosamine 4-epimerase | UDP N acetylglucosamine -> UDP N acetyl D galactosamine | cytosol_0 | 5.1.3.2, 5.1.3.7 | CLO1313_RS14705_CDS_1 or CLO1313_RS01190_CDS_1 or CLO1313_RS10370_CDS_1 | -
ACNMCT: CTP:N-acylneuraminate cytidylyltransferase | CTP + Neu5Ac -> PPi + H plus + CMP N acetylneuraminate | cytosol_0 | 2.7.7.43 | CLO1313_RS01160_CDS_1 | -
ACNAM9PL: N-Acetylneuraminate 9-phosphate pyruvate-lyase (pyruvate-phosphorylating) | H2O + H plus + Phosphoenolpyruvate + N Acetylmannosamine 6 phosphate -> Phosphate + N Acetylneuraminate 9 phosphate | cytosol_0 | 2.5.1.56, 2.5.1.57 | CLO1313_RS14750_CDS_1 or CLO1313_RS01170_CDS_1 | -

Genes: CLO1313_RS00970_CDS_1, CLO1313_RS01165_CDS_1, CLO1313_RS14705_CDS_1, CLO1313_RS01190_CDS_1, CLO1313_RS10370_CDS_1, CLO1313_RS01160_CDS_1, CLO1313_RS14750_CDS_1, CLO1313_RS01170_CDS_1